Glycine, serine and threonine metabolism - Escherichia coli O157:H7 Xuzhou21 (EHEC)
KEGG pathway elx00260
Organism: Escherichia coli O157:H7 Xuzhou21 (EHEC) (Prokaryotes > Bacteria > Enterobacteria > Escherichia)
Projected from a reference pathway through KEGG orthologs, so not all of it need apply to this organism.
Class: Metabolism > Amino acid metabolism

Serine is derived from 3-phospho-D-glycerate, an intermediate of glycolysis, and glycine is derived from serine. Threonine is an essential amino acid, which animals cannot synthesize. In bacteria and plants, threonine is derived from aspartate.

Threonine biosynthesis, aspartate => homoserine => threonine (module M00018, complete in this genome):
Step 1: L-Aspartate => 4-Phospho-L-aspartate. ATP + L-Aspartate <=> ADP + 4-Phospho-L-aspartate (R00480, EC 2.7.2.4). Catalysed by aspartate kinase: CDCO157_4690; bifunctional aspartokinase / homoserine dehydrogenase 1: thrA (CDCO157_0002); bifunctional aspartokinase / homoserine dehydrogenase 2: metL (CDCO157_4610).
Step 2: 4-Phospho-L-aspartate => L-Aspartate 4-semialdehyde. L-Aspartate 4-semialdehyde + Orthophosphate + NADP+ <=> 4-Phospho-L-aspartate + NADPH + H+ (R02291, EC 1.2.1.11). Catalysed by aspartate-semialdehyde dehydrogenase: CDCO157_4019.
Step 3: L-Aspartate 4-semialdehyde <=> L-Homoserine. L-Homoserine + NAD+ <=> L-Aspartate 4-semialdehyde + NADH + H+ (R01773, EC 1.1.1.3). Catalysed by bifunctional aspartokinase / homoserine dehydrogenase 1: thrA; bifunctional aspartokinase / homoserine dehydrogenase 2: metL. Alternatively: L-Homoserine + NADP+ <=> L-Aspartate 4-semialdehyde + NADPH + H+ (R01775, EC 1.1.1.3). Catalysed by bifunctional aspartokinase / homoserine dehydrogenase 1: thrA; bifunctional aspartokinase / homoserine dehydrogenase 2: metL.
Step 4: L-Homoserine => O-Phospho-L-homoserine. ATP + L-Homoserine <=> ADP + O-Phospho-L-homoserine (R01771, EC 2.7.1.39). Catalysed by homoserine kinase: CDCO157_0003.
Step 5: O-Phospho-L-homoserine => L-Threonine. O-Phospho-L-homoserine + H2O <=> L-Threonine + Orthophosphate (R01466, EC 4.2.3.1). Catalysed by threonine synthase: CDCO157_0004.

Serine biosynthesis, glycerate-3P => serine (module M00020, complete in this genome):
Step 1: 3-Phospho-D-glycerate <=> 3-Phosphonooxypyruvate. 3-Phospho-D-glycerate + NAD+ <=> 3-Phosphonooxypyruvate + NADH + H+ (R01513, EC 1.1.1.95). Catalysed by D-3-phosphoglycerate dehydrogenase / 2-oxoglutarate reductase: CDCO157_3537.
Step 2: 3-Phosphonooxypyruvate <=> O-Phospho-L-serine. O-Phospho-L-serine + 2-Oxoglutarate <=> 3-Phosphonooxypyruvate + L-Glutamate (R04173, EC 2.6.1.52). Catalysed by phosphoserine aminotransferase: CDCO157_0966.
Step 3: O-Phospho-L-serine => L-Serine. O-Phospho-L-serine + H2O <=> L-Serine + Orthophosphate (R00582, EC 3.1.3.3). Catalysed by phosphoserine phosphatase: serB (CDCO157_5030).

Betaine biosynthesis, choline => betaine (module M00555, complete in this genome):
Step 1: Choline => Betaine aldehyde. Choline + Acceptor <=> Betaine aldehyde + Reduced acceptor (R01025, EC 1.1.99.1). Catalysed by choline dehydrogenase: CDCO157_0348.
Step 2: Betaine aldehyde => Betaine. Betaine aldehyde + NAD+ + H2O <=> Betaine + NADH + 2 H+ (R02565, EC 1.2.1.8). Catalysed by betaine-aldehyde dehydrogenase: CDCO157_0349. Alternatively: Betaine aldehyde + NADP+ + H2O <=> Betaine + NADPH + 2 H+ (R02566, EC 1.2.1.8). Catalysed by betaine-aldehyde dehydrogenase: CDCO157_0349.

Glycine cleavage system (module M00621, complete in this genome):
Step 1: Glycine + Lipoylprotein <=> [Protein]-S8-aminomethyldihydrolipoyllysine + CO2 (R03425, EC 1.4.4.2). Catalysed by glycine cleavage system P protein (glycine dehydrogenase): CDCO157_3527.
Step 2: [Protein]-S8-aminomethyldihydrolipoyllysine + Tetrahydrofolate <=> Dihydrolipoylprotein + 5,10-Methylenetetrahydrofolate + Ammonia (R04125, EC 2.1.2.10). Catalysed by glycine cleavage system T protein (aminomethyltransferase): gcvT (CDCO157_3529).
Step 3: Dihydrolipoylprotein => Lipoylprotein. Dihydrolipoylprotein + NAD+ <=> Lipoylprotein + NADH + H+ (R03815, EC 1.8.1.4). Catalysed by dihydrolipoyl dehydrogenase: lpdA (CDCO157_0118).
Step 4: From the substrate of step 2: Glycine + Tetrahydrofolate => Ammonia + 5,10-Methylenetetrahydrofolate. Glycine + Tetrahydrofolate + NAD+ <=> 5,10-Methylenetetrahydrofolate + Ammonia + CO2 + NADH + H+ (R01221, EC 1.4.1.27). Catalysed by glycine cleavage system P protein (glycine dehydrogenase): CDCO157_3527; dihydrolipoyl dehydrogenase: lpdA; glycine cleavage system T protein (aminomethyltransferase): gcvT; glycine cleavage system H protein: CDCO157_3528.

Further reactions:
Glycine <=> L-Serine. 5,10-Methylenetetrahydrofolate + Glycine + H2O <=> Tetrahydrofolate + L-Serine (R00945, EC 2.1.2.1). Catalysed by glycine hydroxymethyltransferase: glyA (CDCO157_3185).
L-Serine => Pyruvate. L-Serine <=> Pyruvate + Ammonia (R00220, EC 4.3.1.17, 4.3.1.19). Catalysed by L-serine dehydratase: CDCO157_2357, CDCO157_3412, CDCO157_3733; threonine dehydratase: CDCO157_3738, CDCO157_4442.
L-Threonine <=> Glycine. L-Threonine <=> Glycine + Acetaldehyde (R00751, EC 4.1.2.48). Catalysed by threonine aldolase: CDCO157_0932.
Glycine <=> L-Allothreonine. L-Allothreonine <=> Glycine + Acetaldehyde (R06171, EC 4.1.2.48). Catalysed by threonine aldolase: CDCO157_0932.
L-Allothreonine => L-2-Amino-3-oxobutanoic acid. L-Allothreonine + NADP+ <=> L-2-Amino-3-oxobutanoic acid + NADPH + H+ (R10851, EC 1.1.1.381). Catalysed by 3-hydroxy acid dehydrogenase / malonic semialdehyde reductase: CDCO157_1989.
L-Threonine => 2-Oxobutanoate. L-Threonine <=> 2-Oxobutanoate + Ammonia (R00996, EC 4.3.1.19). Catalysed by threonine dehydratase: CDCO157_3738, CDCO157_4442.
L-Threonine => L-2-Amino-3-oxobutanoic acid. L-Threonine + NAD+ <=> L-2-Amino-3-oxobutanoic acid + NADH + H+ (R01465, EC 1.1.1.103). Catalysed by threonine 3-dehydrogenase: tdh (CDCO157_4231).
L-Serine <=> D-Serine (R00589, EC 5.1.1.10). Catalysed by amino-acid racemase: CDCO157_3452.
D-Serine <=> Pyruvate. D-Serine <=> Pyruvate + Ammonia (R00221, EC 4.3.1.18). Catalysed by D-serine dehydratase: CDCO157_3009.
L-Serine => Phosphatidylserine. CDP-diacylglycerol + L-Serine <=> CMP + Phosphatidylserine (R01800, EC 2.7.8.8). Catalysed by CDP-diacylglycerol---serine O-phosphatidyltransferase: pssA (CDCO157_3218).
L-Serine => L-Tryptophan. L-Serine + Indoleglycerol phosphate <=> L-Tryptophan + D-Glyceraldehyde 3-phosphate + H2O (R02722, EC 4.2.1.20). Catalysed by tryptophan synthase alpha chain: trpA (CDCO157_1752); tryptophan synthase beta chain: CDCO157_1753.
D-Glycerate <=> Hydroxypyruvate. D-Glycerate + NAD+ <=> Hydroxypyruvate + NADH + H+ (R01388, EC 1.1.1.81). Catalysed by glyoxylate/hydroxypyruvate/2-ketogluconate reductase: CDCO157_4174; glyoxylate/hydroxypyruvate reductase: CDCO157_1346.
D-Glycerate <=> Hydroxypyruvate. D-Glycerate + NADP+ <=> Hydroxypyruvate + NADPH + H+ (R01392, EC 1.1.1.79, 1.1.1.81). Catalysed by glyoxylate/hydroxypyruvate/2-ketogluconate reductase: CDCO157_4174; glyoxylate/hydroxypyruvate reductase: CDCO157_1346.
D-Glycerate => 2-Phospho-D-glycerate. D-Glycerate + ATP <=> 2-Phospho-D-glycerate + ADP (R08572, EC 2.7.1.165). Catalysed by glycerate 2-kinase: CDCO157_0559, CDCO157_3743.
2-Phospho-D-glycerate <=> 3-Phospho-D-glycerate (R01518, EC 5.4.2.11, 5.4.2.12). Catalysed by 2,3-bisphosphoglycerate-dependent phosphoglycerate mutase: CDCO157_0763; 2,3-bisphosphoglycerate-independent phosphoglycerate mutase: CDCO157_4227; 2,3-bisphosphoglycerate-dependent phosphoglycerate mutase: CDCO157_5037.

Other genes on the map:
CDCO157_4232: 2-amino-3-ketobutyrate coenzyme

Modules complete in this genome:
Serine biosynthesis, glycerate-3P => serine (M00020)
Threonine biosynthesis, aspartate => homoserine => threonine (M00018)
Betaine biosynthesis, choline => betaine (M00555)
Glycine cleavage system (M00621)
